One subsystem of AGORA2 Helicobacter pylori Hp H 6, a genome-scale metabolic model of Helicobacter pylori Hp H 6, version 2.01: 13 reactions and 17 genes.
Reactions are grouped by the subsystem they have in other AGORA2 strains.

1. Lysine biosynthesis AAA pathway 2/AcetylCoA to Lysine
   N2-Acetyl-L-aminoadipyl-delta-phosphate + NADPH => N2-Acetyl-L-aminoadipate semialdehyde + NADP+ + phosphate  (cytoplasm)
   Genes: AYS12_RS06320 or WP_000860853.1

2. N2-(D-1-carboxylethyl)-L-lysine:NADP+ oxidoreductase (L-lysine-forming)
   H2O + Lysopine + NADP+ <=> H+ + L-lysine + NADPH + Pyruvate  (cytoplasm)
   Genes: AYS12_RS06170 or WP_000404498.1

3. lysine decarboxylase, EC 4.1.1.18
   H+ + L-lysine => 1,5-Diaminopentane + CO2  (cytoplasm)
   Genes: AYS12_RS05500 or WP_001158560.1

4. 4-hydroxy-tetrahydrodipicolinate synthase
   L-Aspartate 4-semialdehyde + Pyruvate <=> 4-hydroxy-tetrahydrodipicolinate + H2O + H+  (cytoplasm)
   Genes: 992061.3.550.peg

5. 4-hydroxy-tetrahydrodipicolinate reductase
   4-hydroxy-tetrahydrodipicolinate + H+ + NADH <=> H2O + NAD+ + 2,3,4,5-Tetrahydrodipicolinate  (cytoplasm)
   Genes: 992061.3.610.peg

6. tetrahydrodipicolinate succinylase, EC 2.3.1.117
   H2O + Succinyl-CoA + 2,3,4,5-Tetrahydrodipicolinate => CoA + N-Succinyl-2-L-amino-6-oxoheptanedioate  (cytoplasm)
   Genes: 992061.3.737.peg

7. succinyldiaminopimelate transaminase, EC 2.6.1.17
   2-Oxoglutarate + N-Succinyl-LL-2,6-diaminoheptanedioate <=> L-glutamate + N-Succinyl-2-L-amino-6-oxoheptanedioate  (cytoplasm)
   Genes: 992061.3.734_9.peg

8. N6-(L-1,3-Dicarboxypropyl)-L-lysine:NAD+ oxidoreductase
   H2O + NAD+ + L-saccharopinate(1-) <=> L-allysine + L-glutamate + H+ + NADH  (cytoplasm)
   Genes: WP_000557647.1

9. N-acetyl-L,L-diaminopimelate deacetylase, EC 3.5.1.47
   H2O + N6-Acetyl-LL-2,6-diaminoheptanedioate <=> LL-2,6-Diaminoheptanedioate + Acetate  (cytoplasm)
   Genes: 992061.3.670_17.peg

10. diaminopimelate epimerase, EC 5.1.1.7
   LL-2,6-Diaminoheptanedioate <=> meso-2,6-Diaminoheptanedioate  (cytoplasm)
   Genes: WP_000232397.1 or AYS12_RS03130

11. diaminopimelate decarboxylase, EC 4.1.1.20
   meso-2,6-Diaminoheptanedioate + H+ => CO2 + L-lysine  (cytoplasm)
   Genes: 992061.3.546_21.peg

12. succinyl-diaminopimelate desuccinylase, EC 3.5.1.18
   H2O + N-Succinyl-LL-2,6-diaminoheptanedioate => LL-2,6-Diaminoheptanedioate + Succinate  (cytoplasm)
   Genes: 992061.3.321.peg

13. rxn01421
   2-oxoadipate(2-) + NAD+ + Ammonium <=> 2-aminomuconate(2-) + H2O + H+ + NADH  (cytoplasm)
   Genes: WP_001169381.1

Genes: 992061.3.610.peg, 992061.3.550.peg, AYS12_RS06320, WP_000860853.1, AYS12_RS06170, WP_000404498.1, 992061.3.670_17.peg, 992061.3.546_21.peg, WP_000232397.1, AYS12_RS03130, AYS12_RS05500, WP_001158560.1, WP_000557647.1, 992061.3.321.peg, 992061.3.734_9.peg, 992061.3.737.peg, WP_001169381.1

Subsystem: Lysine metabolism